Fatty acid oxidation in Campylobacter coli 132 6
Subsystem of AGORA2 Campylobacter coli 132 6, a genome-scale metabolic model of Campylobacter coli 132 6, version 2.01. It holds 4 reactions and 7 genes.

1. O-Acylcarnitine acylhydrolase
   H2O + O-Acylcarnitine ⇌ R total + L-Carnitine + H+  (cytosol)
   Genes: WP_002813898.1

2. Acetyl Coenzyme A Acp Transacylase, EC 2.3.1.38
   acyl carrier protein + Acetyl-CoA ⇌ Acetyl-ACP + CoA  (cytosol)
   Genes: (CCO5_RS02030 or CCO5_RS07025) and CCO5_RS05930

3. (3S)-3-Hydroxyacyl-CoA:NAD+ oxidoreductase
   (S)-3-Hydroxyacyl-CoA + NAD+ ⇌ 3-Oxoacyl-CoA + H+ + NADH  (cytosol)
   Genes: WP_002792712.1

4. Palmitoyl-CoA:retinol O-acyltransferase
   O2 + Palmitoyl-CoA (n-C16:0CoA) + All-trans-Retinol → Retinyl Palmitate + CoA + H2O  (cytosol)
   Genes: WP_002781593.1 or CCO5_RS07745